Model Exported from COBRA Toolbox (CarolinSchulte/bacteroid-metabolism): Polyphosphate
Organism: an organism or community that the file does not name
4 reactions and 3 genes.

1. pyrophosphatase (rxn00001), EC 3.6.1.1
   H2O + PPi → 2 Phosphate + H+  (cytosol_0)
   Genes: RL_RS23210
   Note: Ppa identified in bacteroid proteome, gene essential for growth on complete media according to Wheatley et al. 2020

2. polyphosphate kinase - reaction 1 (rxn00104), EC 2.7.4.1
   ATP + PPi ⇌ ADP + H+ + Triphosphate  (cytosol_0)
   Genes: RL_RS08285
   Note: Ppk identified in bacteroid proteome

3. exopolyphosphatase (rxn00106), EC 3.6.1.25
   H2O + Triphosphate → Phosphate + PPi  (cytosol_0)
   Genes: RL_RS08290
   Note: ppx essential for symbiosis formation according to Wheatley et al. 2020

4. polyphosphate kinase - reaction 2 (rxn09176), EC 2.7.4.1
   ATP + Phosphate → ADP + PPi  (cytosol_0)
   Genes: RL_RS08285
   Note: Ppk identified in bacteroid proteome